# RNA polymerase - Xanthomonas sp. ISO98C4
KEGG pathway xan03020
Organism: Xanthomonas sp. ISO98C4 (Prokaryotes > Bacteria > other Gammaproteobacteria > Xanthomonas)
Projected from a reference pathway through KEGG orthologs, so not all of it need apply to this organism.
Only part of this genome's gene assignments is listed here.
Class: Genetic Information Processing > Transcription

Genes
rpoB (AC801_04850): DNA-directed RNA polymerase subunit beta [K03043; EC 2.7.7.6]
AC801_04855: DNA-directed RNA polymerase subunit beta' [K03046; EC 2.7.7.6]
